A KEGG organism pathway
Organism: Psychrobacillus sp. INOP01 (Prokaryotes > Bacteria > Bacilli > Psychrobacillus)
Projected from a reference pathway through KEGG orthologs, so not all of it need apply to this organism.

Genes:
- ligA (KD050_06845): NAD-dependent DNA ligase LigA [K01972; EC 6.5.1.2]
- dnaB (KD050_10770): replicative DNA helicase [K02314; EC 5.6.2.3]
- dnaG (KD050_02225): DNA primase [K02316; EC 2.7.7.101]
- polA (KD050_03265): DNA polymerase I [K02335; EC 2.7.7.7]
- dnaE (KD050_03350): DNA polymerase III subunit alpha [K02337; EC 2.7.7.7]
- dnaN (KD050_08525): DNA polymerase III subunit beta [K02338; EC 2.7.7.7]
- dnaN (KD050_10890): DNA polymerase III subunit beta [K02338; EC 2.7.7.7]
- holA (KD050_02395): DNA polymerase III subunit delta [K02340; EC 2.7.7.7]
- holB (KD050_11055): DNA polymerase III subunit delta' [K02341; EC 2.7.7.7]
- KD050_04645: 3'-5' exoribonuclease [K02342; EC 2.7.7.7]
- KD050_13540: 3'-5' exoribonuclease [K02342; EC 2.7.7.7]
- dnaX (KD050_10995): DNA polymerase III subunit gamma/tau [K02343; EC 2.7.7.7]
- ssb (KD050_10795): single-strand DNA-binding protein [K03111]
- ssb (KD050_14610): single-strand DNA-binding protein [K03111]
- KD050_15630: reverse transcriptase-like protein [K03469; EC 3.1.26.4]
- KD050_20125: reverse transcriptase-like protein [K03469; EC 3.1.26.4]
- KD050_17535: ribonuclease HII [K03470; EC 3.1.26.4]
- KD050_03090: ribonuclease HIII [K03471; EC 3.1.26.4]
- KD050_17810: PolC-type DNA polymerase III [K03763; EC 2.7.7.7]

This pathway is DNA replication - Psychrobacillus sp. INOP01.
KEGG pathway psyb03030
Class: Genetic Information Processing > Replication and repair

A complex network of interacting proteins and enzymes is required for DNA replication. Generally, DNA replication follows a multistep enzymatic pathway. At the DNA replication fork, a DNA helicase (DnaB or MCM complex) precedes the DNA synthetic machinery and unwinds the duplex parental DNA in cooperation with the SSB or RPA. On the leading strand, replication occurs continuously in a 5 to 3 direction, whereas on the lagging strand, DNA replication occurs discontinuously by synthesis and joining of short Okazaki fragments. In prokaryotes, the leading strand replication apparatus consists of a DNA polymerase (pol III core), a sliding clamp (beta), and a clamp loader (gamma delta complex). The DNA primase (DnaG) is needed to form RNA primers. Normally, during replication of the lagging-strand DNA template, an RNA primer is removed either by an RNase H or by the 5 to 3 exonuclease activity of DNA pol I, and the DNA ligase joins the Okazaki fragments. In eukaryotes, three DNA polymerases (alpha, delta, and epsilon) have been identified. DNA primase forms a permanent complex with DNA polymerase alpha. PCNA and RFC function as a clamp and a clamp loader. FEN 1 and RNase H1 remove the RNA from the Okazaki fragments and DNA ligase I joins the DNA.
